A KEGG organism pathway
Organism: Paraclostridium bifermentans (Prokaryotes > Bacteria > Clostridia > Paraclostridium)
Projected from a reference pathway through KEGG orthologs, so not all of it need apply to this organism.
Only part of this genome's gene assignments is listed here.

Reaction sequence 1:
1. CO2 <=> CO. CO + H2O + 2 Oxidized ferredoxin <=> CO2 + 2 Reduced ferredoxin + 2 H+ (R07157, EC 1.2.7.4). Catalysed by anaerobic carbon-monoxide dehydrogenase iron sulfur subunit: KXZ80_14955; anaerobic carbon-monoxide dehydrogenase catalytic subunit: cooS (KXZ80_13960), cooS (KXZ80_14960).
2. From the substrate of step 1: CO2 <=> Formate. CO2 + Hydrogen <=> Formate (R12754, EC 1.17.98.5). Catalysed by formate dehydrogenase (hydrogenase) / hydrogen-dependent carbon dioxide reductase: fdhF (KXZ80_04810); iron hydrogenase HydA2: KXZ80_04830.
3. Formate + Tetrahydrofolate <=> 10-Formyltetrahydrofolate. Tetrahydrofolate + Formate + ATP <=> ADP + Orthophosphate + 10-Formyltetrahydrofolate (R00943, EC 6.3.4.3). Catalysed by formate--tetrahydrofolate ligase: KXZ80_13950.
4. 10-Formyltetrahydrofolate <=> 5,10-Methenyltetrahydrofolate. 5,10-Methenyltetrahydrofolate + H2O <=> 10-Formyltetrahydrofolate + H+ (R01655, EC 3.5.4.9). Catalysed by methylenetetrahydrofolate dehydrogenase (NADP+) / methenyltetrahydrofolate cyclohydrolase: KXZ80_13940.
5. 5,10-Methenyltetrahydrofolate <=> 5,10-Methylenetetrahydrofolate. 5,10-Methylenetetrahydrofolate + NADP+ <=> 5,10-Methenyltetrahydrofolate + NADPH (R01220, EC 1.5.1.5). Catalysed by methylenetetrahydrofolate dehydrogenase (NADP+) / methenyltetrahydrofolate cyclohydrolase: KXZ80_13940.
6. 5,10-Methylenetetrahydrofolate <=> 5-Methyltetrahydrofolate. 5-Methyltetrahydrofolate + NAD+ <=> 5,10-Methylenetetrahydrofolate + NADH + H+ (R07168, EC 1.5.1.54). Catalysed by methylenetetrahydrofolate reductase (NADH): KXZ80_13930.
7. CO + 5-Methyltetrahydrofolate <=> Tetrahydrofolate + Acetyl-CoA. 5-Methyltetrahydrofolate + Co(I) corrinoid protein + H+ <=> Methyl-Co(III) corrinoid protein + Tetrahydrofolate (R02289, EC 2.1.1.258). Catalysed by 5-methyltetrahydrofolate corrinoid/iron sulfur protein methyltransferase: KXZ80_13905. Then: Acetyl-CoA + Co(I) corrinoid protein + H+ <=> CO + Methyl-Co(III) corrinoid protein + CoA (R08433, EC 2.3.1.169). Catalysed by acetyl-CoA synthase: cdhC (KXZ80_13900). Alternatively: Tetrahydrofolate + Acetyl-CoA <=> 5-Methyltetrahydrofolate + CoA + CO (R10243, EC 2.1.1.258, 2.3.1.169). Catalysed by acetyl-CoA decarbonylase/synthase, CODH/ACS complex subunit delta: KXZ80_13915; acetyl-CoA decarbonylase/synthase, CODH/ACS complex subunit gamma: KXZ80_13910; acetyl-CoA synthase: cdhC; 5-methyltetrahydrofolate corrinoid/iron sulfur protein methyltransferase: KXZ80_13905.

Reaction sequence 2:
1. D-Fructose 6-phosphate + D-Glyceraldehyde 3-phosphate <=> D-Erythrose 4-phosphate + D-Xylulose 5-phosphate (R01067, EC 2.2.1.1). Catalysed by transketolase: KXZ80_01260, KXZ80_01265.
2. D-Erythrose 4-phosphate + D-Fructose 6-phosphate <=> Sedoheptulose 7-phosphate + D-Glyceraldehyde 3-phosphate. Sedoheptulose 7-phosphate + D-Glyceraldehyde 3-phosphate <=> D-Erythrose 4-phosphate + D-Fructose 6-phosphate (R08575, EC 2.2.1.2). Catalysed by transaldolase: fsa (KXZ80_01120), fsa (KXZ80_08485), fsa (KXZ80_09775).
3. Sedoheptulose 7-phosphate + D-Glyceraldehyde 3-phosphate <=> D-Ribose 5-phosphate + D-Xylulose 5-phosphate (R01641, EC 2.2.1.1). Catalysed by transketolase: KXZ80_01260, KXZ80_01265.
4. D-Xylulose 5-phosphate <=> D-Ribulose 5-phosphate. D-Ribulose 5-phosphate <=> D-Xylulose 5-phosphate (R01529, EC 5.1.3.1). Catalysed by ribulose-phosphate 3-epimerase: rpe (KXZ80_12840).
5. D-Ribulose 5-phosphate <=> D-Ribose 5-phosphate. D-Ribose 5-phosphate <=> D-Ribulose 5-phosphate (R01056, EC 5.3.1.6). Catalysed by ribose 5-phosphate isomerase B: rpiB (KXZ80_01170).

Reaction sequence 3:
1. Acetyl-CoA <=> Acetyl phosphate. Acetyl-CoA + Orthophosphate <=> CoA + Acetyl phosphate (R00230, EC 2.3.1.8). Catalysed by putative phosphotransacetylase: KXZ80_13235.
2. Acetyl phosphate <=> Acetate. ATP + Acetate <=> ADP + Acetyl phosphate (R00315, EC 2.7.2.1). Catalysed by acetate kinase: KXZ80_12780.

Reaction sequence 4 (genes listed for only part of it):
1. CO2 + D-Ribulose 1,5-bisphosphate <=> 3-Phospho-D-glycerate. Reaction R00024.
2. 3-Phospho-D-glycerate <=> 3-Phospho-D-glyceroyl phosphate. ATP + 3-Phospho-D-glycerate <=> ADP + 3-Phospho-D-glyceroyl phosphate (R01512, EC 2.7.2.3). Catalysed by phosphoglycerate kinase: KXZ80_01850.
3. 3-Phospho-D-glyceroyl phosphate <=> D-Glyceraldehyde 3-phosphate. D-Glyceraldehyde 3-phosphate + Orthophosphate + NAD+ <=> 3-Phospho-D-glyceroyl phosphate + NADH + H+ (R01061, EC 1.2.1.12). Catalysed by glyceraldehyde 3-phosphate dehydrogenase (phosphorylating): gap (KXZ80_01845), gap (KXZ80_05815).
4. D-Glyceraldehyde 3-phosphate <=> Glycerone phosphate (R01015, EC 5.3.1.1). Catalysed by triosephosphate isomerase (TIM): tpiA (KXZ80_01855).
5. D-Glyceraldehyde 3-phosphate + Glycerone phosphate <=> D-Fructose 1,6-bisphosphate. D-Fructose 1,6-bisphosphate <=> Glycerone phosphate + D-Glyceraldehyde 3-phosphate (R01068, EC 4.1.2.13). Catalysed by fructose-bisphosphate aldolase, class II: fba (KXZ80_14205).
6. D-Fructose 1,6-bisphosphate <=> D-Fructose 6-phosphate. D-Fructose 1,6-bisphosphate + H2O <=> D-Fructose 6-phosphate + Orthophosphate (R00762, EC 3.1.3.11). Catalysed by fructose-1,6-bisphosphatase II: glpX (KXZ80_01125); fructose-1,6-bisphosphatase III: KXZ80_06250.
7. D-Fructose 6-phosphate + D-Glyceraldehyde 3-phosphate <=> D-Erythrose 4-phosphate + D-Xylulose 5-phosphate. Reaction R01067 (KXZ80_01260, KXZ80_01265), as in step 1 of reaction sequence 2.
8. D-Erythrose 4-phosphate + Glycerone phosphate <=> Sedoheptulose 1,7-bisphosphate. Sedoheptulose 1,7-bisphosphate <=> Glycerone phosphate + D-Erythrose 4-phosphate (R01829, EC 4.1.2.13). Catalysed by fructose-bisphosphate aldolase, class II: fba.
9. From the product of step 7: D-Erythrose 4-phosphate + D-Fructose 6-phosphate <=> Sedoheptulose 7-phosphate + D-Glyceraldehyde 3-phosphate. Reaction R08575 (fsa), as in step 2 of reaction sequence 2.
10. From the product of step 8: Sedoheptulose 1,7-bisphosphate <=> Sedoheptulose 7-phosphate. Reaction R01845.
11. Sedoheptulose 7-phosphate + D-Glyceraldehyde 3-phosphate <=> D-Ribose 5-phosphate + D-Xylulose 5-phosphate. Reaction R01641 (KXZ80_01260, KXZ80_01265), as in step 3 of reaction sequence 2.
12. D-Ribose 5-phosphate <=> D-Ribulose 5-phosphate. Reaction R01056 (rpiB), as in step 5 of reaction sequence 2.
13. From the product of step 11: D-Xylulose 5-phosphate <=> D-Ribulose 5-phosphate. Reaction R01529 (rpe), as in step 4 of reaction sequence 2.
14. D-Ribulose 5-phosphate <=> D-Ribulose 1,5-bisphosphate. Reaction R01523.

Reaction sequence 5 (genes listed for only part of it):
1. beta-D-Glucose 6-phosphate <=> D-Glucono-1,5-lactone 6-phosphate. Reaction R02736 or R10907.
2. D-Glucono-1,5-lactone 6-phosphate <=> 6-Phospho-D-gluconate. Reaction R02035.
3. 6-Phospho-D-gluconate <=> D-Ribulose 5-phosphate. Reaction R01528 or R10221.
4. D-Ribulose 5-phosphate <=> D-Xylulose 5-phosphate. Reaction R01529 (rpe), as in step 4 of reaction sequence 2.
5. From the product of step 3: D-Ribulose 5-phosphate <=> D-Ribose 5-phosphate. Reaction R01056 (rpiB), as in step 5 of reaction sequence 2.
6. D-Ribose 5-phosphate + D-Xylulose 5-phosphate <=> Sedoheptulose 7-phosphate + D-Glyceraldehyde 3-phosphate. Reaction R01641 (KXZ80_01260, KXZ80_01265), as in step 3 of reaction sequence 2.
7. Sedoheptulose 7-phosphate + D-Glyceraldehyde 3-phosphate <=> D-Erythrose 4-phosphate + D-Fructose 6-phosphate. Reaction R08575 (fsa), as in step 2 of reaction sequence 2.
8. D-Erythrose 4-phosphate + D-Xylulose 5-phosphate <=> D-Fructose 6-phosphate + D-Glyceraldehyde 3-phosphate. Reaction R01067 (KXZ80_01260, KXZ80_01265), as in step 1 of reaction sequence 2.
9. D-Fructose 6-phosphate <=> alpha-D-Glucose 6-phosphate. alpha-D-Glucose 6-phosphate <=> D-Fructose 6-phosphate (R13199, EC 5.3.1.9). Catalysed by glucose-6-phosphate isomerase: KXZ80_01625.
10. alpha-D-Glucose 6-phosphate <=> beta-D-Glucose 6-phosphate (R02739, EC 5.3.1.9). Catalysed by glucose-6-phosphate isomerase: KXZ80_01625.

Further reactions:
Acetyl-CoA <=> Malonyl-CoA. ATP + Acetyl-CoA + HCO3- <=> ADP + Orthophosphate + Malonyl-CoA (R00742, EC 6.4.1.2). Catalysed by acetyl-CoA carboxylase, biotin carboxylase subunit: accC (KXZ80_07890); acetyl-CoA carboxylase carboxyl transferase subunit alpha: KXZ80_07880; acetyl-CoA carboxylase carboxyl transferase subunit beta: accD (KXZ80_07885); acetyl-CoA carboxylase biotin carboxyl carrier protein: accB (KXZ80_07895).
(S)-Methylmalonyl-CoA <=> (R)-Methylmalonyl-CoA. (R)-Methylmalonyl-CoA <=> (S)-Methylmalonyl-CoA (R02765, EC 5.1.99.1). Catalysed by methylmalonyl-CoA/ethylmalonyl-CoA epimerase: mce (KXZ80_05940).
(R)-Methylmalonyl-CoA <=> Succinyl-CoA (R00833, EC 5.4.99.2). Catalysed by methylmalonyl-CoA mutase, N-terminal domain: KXZ80_05925; methylmalonyl-CoA mutase, C-terminal domain: KXZ80_05930.
Fumarate <=> (S)-Malate. (S)-Malate <=> Fumarate + H2O (R01082, EC 4.2.1.2). Catalysed by fumarate hydratase subunit alpha: KXZ80_02725; fumarate hydratase subunit beta: KXZ80_02730.
Acetaldehyde <=> Acetyl-CoA. Acetaldehyde + CoA + NAD+ <=> Acetyl-CoA + NADH + H+ (R00228, EC 1.2.1.10). Catalysed by acetaldehyde dehydrogenase (acetylating): KXZ80_05240; acetaldehyde dehydrogenase / alcohol dehydrogenase: adhE (KXZ80_02450), adhE (KXZ80_14270).
Acetyl-CoA <=> Pyruvate. 2 Reduced ferredoxin + Acetyl-CoA + CO2 + 2 H+ <=> 2 Oxidized ferredoxin + Pyruvate + CoA (R01196, EC 1.2.7.1, 1.2.7.11). Catalysed by 2-oxoglutarate/2-oxoacid ferredoxin oxidoreductase subunit alpha: KXZ80_08655, KXZ80_15150; 2-oxoglutarate/2-oxoacid ferredoxin oxidoreductase subunit beta: KXZ80_08650, KXZ80_15145; pyruvate-ferredoxin/flavodoxin oxidoreductase: nifJ (KXZ80_03025), nifJ (KXZ80_13220).
Acetyl-CoA <=> Pyruvate. Pyruvate + CoA + Oxidized flavodoxin <=> Acetyl-CoA + CO2 + Reduced flavodoxin (R10866, EC 1.2.8.1). Catalysed by pyruvate-ferredoxin/flavodoxin oxidoreductase: nifJ.
Pyruvate <=> Phosphoenolpyruvate. ATP + Pyruvate + Orthophosphate <=> AMP + Phosphoenolpyruvate + Diphosphate (R00206, EC 2.7.9.1). Catalysed by pyruvate, orthophosphate dikinase: ppdK (KXZ80_03705).
Pyruvate <=> Oxaloacetate. ATP + Pyruvate + HCO3- <=> ADP + Orthophosphate + Oxaloacetate (R00344, EC 6.4.1.1). Catalysed by pyruvate carboxylase: KXZ80_03935.
Succinyl-CoA <=> 2-Oxoglutarate. 2 Reduced ferredoxin + Succinyl-CoA + CO2 + 2 H+ <=> 2 Oxidized ferredoxin + 2-Oxoglutarate + CoA (R01197, EC 1.2.7.11, 1.2.7.3). Catalysed by 2-oxoglutarate/2-oxoacid ferredoxin oxidoreductase subunit alpha: KXZ80_08655, KXZ80_15150; 2-oxoglutarate/2-oxoacid ferredoxin oxidoreductase subunit beta: KXZ80_08650, KXZ80_15145; 2-oxoglutarate ferredoxin oxidoreductase subunit delta: KXZ80_08660, KXZ80_15155; 2-oxoglutarate ferredoxin oxidoreductase subunit gamma: KXZ80_08645, KXZ80_15140.
(2S)-Ethylmalonyl-CoA <=> (2R)-Ethylmalonyl-CoA (R09979, EC 5.1.99.1). Catalysed by methylmalonyl-CoA/ethylmalonyl-CoA epimerase: mce.
2-Oxoglutarate <=> L-Glutamate. L-Glutamate + NADP+ + H2O <=> 2-Oxoglutarate + Ammonia + NADPH + H+ (R00248, EC 1.4.1.13). Catalysed by glutamate synthase (NADPH) small chain: KXZ80_02095, gltA (KXZ80_10175), KXZ80_11625.
Glycine <=> L-Serine. 5,10-Methylenetetrahydrofolate + Glycine + H2O <=> Tetrahydrofolate + L-Serine (R00945, EC 2.1.2.1). Catalysed by glycine hydroxymethyltransferase: KXZ80_13545.
D-Glycerate <=> 2-Phospho-D-glycerate. D-Glycerate + ATP <=> 2-Phospho-D-glycerate + ADP (R08572, EC 2.7.1.165). Catalysed by glycerate 2-kinase: KXZ80_01875.
2-Phospho-D-glycerate <=> Phosphoenolpyruvate. 2-Phospho-D-glycerate <=> Phosphoenolpyruvate + H2O (R00658, EC 4.2.1.11). Catalysed by enolase 1/2/3: eno (KXZ80_01865).
CO2 <=> Formylmethanofuran. Formylmethanofuran + 2 Oxidized ferredoxin + H2O <=> Methanofuran + 2 Reduced ferredoxin + CO2 + 2 H+ (R03015, EC 1.2.7.12). Catalysed by formylmethanofuran dehydrogenase subunit E: KXZ80_09450.
Acetyl-CoA <=> 5-Methyl-5,6,7,8-tetrahydromethanopterin. Acetyl-CoA + 5,6,7,8-Tetrahydromethanopterin <=> CoA + 5-Methyl-5,6,7,8-tetrahydromethanopterin + CO (R09096). Catalysed by acetyl-CoA decarbonylase/synthase, CODH/ACS complex subunit delta: KXZ80_13915; acetyl-CoA decarbonylase/synthase, CODH/ACS complex subunit gamma: KXZ80_13910.
L-Aspartate <=> 4-Phospho-L-aspartate. ATP + L-Aspartate <=> ADP + 4-Phospho-L-aspartate (R00480, EC 2.7.2.4). Catalysed by aspartate kinase: dapG (KXZ80_04395).
4-Phospho-L-aspartate <=> L-Aspartate 4-semialdehyde. L-Aspartate 4-semialdehyde + Orthophosphate + NADP+ <=> 4-Phospho-L-aspartate + NADPH + H+ (R02291, EC 1.2.1.11). Catalysed by aspartate-semialdehyde dehydrogenase: KXZ80_04770.
Ascorbate <=> L-Ascorbate 6-phosphate. Protein N(pi)-phospho-L-histidine + Ascorbate <=> Protein histidine + L-Ascorbate 6-phosphate (R07671, EC 2.7.1.194). Catalysed by ascorbate PTS system EIIA or EIIAB component: KXZ80_04685; ascorbate PTS system EIIB component: KXZ80_04690; ascorbate PTS system EIIC component: KXZ80_04695.
Dimethylamine <=> 2-(Methylthio)ethanesulfonate. Dimethylamine + Coenzyme M <=> 2-(Methylthio)ethanesulfonate + Methylamine (R09999, EC 2.1.1.247, 2.1.1.249). Catalysed by dimethylamine corrinoid protein: KXZ80_10810.
Glycerone <=> Glycerone phosphate. ATP + Glycerone <=> ADP + Glycerone phosphate (R01011, EC 2.7.1.29). Catalysed by triose/dihydroxyacetone kinase / FAD-AMP lyase (cyclizing): dhaK (KXZ80_02440).
D-Fructose 6-phosphate <=> D-Fructose 1,6-bisphosphate. ATP + D-Fructose 6-phosphate <=> ADP + D-Fructose 1,6-bisphosphate (R00756, EC 2.7.1.11). Catalysed by 6-phosphofructokinase 1: pfkA (KXZ80_01440).
Oxaloacetate <=> Phosphoenolpyruvate. ATP + Oxaloacetate <=> ADP + Phosphoenolpyruvate + CO2 (R00341, EC 4.1.1.49). Catalysed by phosphoenolpyruvate carboxykinase (ATP): KXZ80_04970.
Sulfite <=> Hydrogen sulfide. Hydrogen sulfide + 3 NADP+ + 3 H2O <=> Sulfite + 3 NADPH + 3 H+ (R00858, EC 1.8.1.2). Catalysed by anaerobic sulfite reductase subunit C: asrC (KXZ80_16630), asrC (KXZ80_16715); anaerobic sulfite reductase subunit A: asrA (KXZ80_16620), asrA (KXZ80_16725); anaerobic sulfite reductase subunit B: asrB (KXZ80_16625), asrB (KXZ80_16720).
CO <=> Acetyl-CoA. Acetyl-CoA + Tetrahydrosarcinapterin <=> CoA + 5-Methyl-H4SPT + CO (R10219). Catalysed by acetyl-CoA decarbonylase/synthase, CODH/ACS complex subunit delta: KXZ80_13915; acetyl-CoA decarbonylase/synthase, CODH/ACS complex subunit gamma: KXZ80_13910.
Nitrite <=> Ammonia. Ammonia + 2 H2O + 6 Oxidized ferredoxin <=> Nitrite + 6 Reduced ferredoxin + 6 H+ (R00790, EC 1.7.7.1). Catalysed by ferredoxin-nitrite reductase: KXZ80_09295.
Acetaldehyde <=> Acetate. Acetaldehyde + NAD+ + H2O <=> Acetate + NADH + H+ (R00710, EC 1.2.1.3). Catalysed by aldehyde dehydrogenase (NAD+): KXZ80_04545.
Acetylene <=> Ethylene. Acetylene + Reduced ferredoxin + 2 H+ + ATP + H2O <=> Ethylene + Oxidized ferredoxin + ADP + Orthophosphate (R05496, EC 1.18.6.1). Catalysed by nitrogenase iron protein NifH: KXZ80_04620.
Succinate <=> Succinyl-CoA. Succinyl-CoA + Acetate <=> Acetyl-CoA + Succinate (R10343, EC 2.8.3.18). Catalysed by succinyl-CoA:acetate CoA-transferase: KXZ80_05920.
Pyruvate <=> Phosphoenolpyruvate. ATP + Pyruvate <=> ADP + Phosphoenolpyruvate (R00200, EC 2.7.1.40). Catalysed by pyruvate kinase: pyk (KXZ80_01445), pyk (KXZ80_01885).
Pyruvate <=> Acetyl-CoA. Pyruvate + CoA + NAD+ <=> Acetyl-CoA + CO2 + NADH + H+ (R00209, EC 1.2.1.104). Catalysed by dihydrolipoyl dehydrogenase: lpdA (KXZ80_13925).
Pyruvate <=> Acetyl-CoA. Acetyl-CoA + Formate <=> CoA + Pyruvate (R00212, EC 2.3.1.54). Catalysed by formate C-acetyltransferase: pflB (KXZ80_13820).
L-Glutamate <=> L-Glutamine. 2 L-Glutamate + NADP+ <=> L-Glutamine + 2-Oxoglutarate + NADPH + H+ (R00114, EC 1.4.1.13). Catalysed by glutamate synthase (NADPH) small chain: KXZ80_02095, gltA, KXZ80_11625.
L-Glutamate <=> 2-Oxoglutarate. L-Glutamate + NAD+ + H2O <=> 2-Oxoglutarate + Ammonia + NADH + H+ (R00243, EC 1.4.1.2). Catalysed by glutamate dehydrogenase: KXZ80_14940, KXZ80_16635.
2-Oxoglutarate <=> Succinyl-CoA. 2-Oxoglutarate + CoA + NAD+ <=> Succinyl-CoA + CO2 + NADH + H+ (R08549, EC 1.2.1.105). Catalysed by dihydrolipoyl dehydrogenase: lpdA.
L-Glutamate <=> 4-Aminobutanoate. L-Glutamate <=> 4-Aminobutanoate + CO2 (R00261, EC 4.1.1.15). Catalysed by glutamate decarboxylase: KXZ80_02465, KXZ80_02475, KXZ80_02485.
L-Glutamyl-tRNA(Glu) <=> (S)-4-Amino-5-oxopentanoate. L-Glutamyl-tRNA(Glu) + NADPH + H+ <=> (S)-4-Amino-5-oxopentanoate + tRNA(Glu) + NADP+ (R04109, EC 1.2.1.70). Catalysed by glutamyl-tRNA reductase: hemA (KXZ80_14470).
(S)-4-Amino-5-oxopentanoate <=> 5-Aminolevulinate. 5-Aminolevulinate <=> (S)-4-Amino-5-oxopentanoate (R02272, EC 5.4.3.8). Catalysed by glutamate-1-semialdehyde 2,1-aminomutase: hemL (KXZ80_14450).
5-Aminolevulinate <=> Porphobilinogen. 2 5-Aminolevulinate <=> Porphobilinogen + 2 H2O (R00036, EC 4.2.1.24). Catalysed by porphobilinogen synthase: hemB (KXZ80_14455).
Porphobilinogen <=> Hydroxymethylbilane. 4 Porphobilinogen + H2O <=> Hydroxymethylbilane + 4 Ammonia (R00084, EC 2.5.1.61). Catalysed by hydroxymethylbilane synthase: hemC (KXZ80_14465).
Hydroxymethylbilane <=> Uroporphyrinogen III. Hydroxymethylbilane <=> Uroporphyrinogen III + H2O (R03165, EC 4.2.1.75). Catalysed by uroporphyrinogen III methyltransferase / synthase: cobA (KXZ80_14460).
Uroporphyrinogen III <=> Precorrin 2. 2 S-Adenosyl-L-methionine + Uroporphyrinogen III <=> 2 S-Adenosyl-L-homocysteine + Precorrin 2 (R03194, EC 2.1.1.107). Catalysed by uroporphyrinogen III methyltransferase / synthase: cobA.
Glycerone phosphate <=> Methylglyoxal. Glycerone phosphate <=> Methylglyoxal + Orthophosphate (R01016, EC 4.2.3.3). Catalysed by methylglyoxal synthase: mgsA (KXZ80_03165).
D-Ribose 5-phosphate <=> 5-Phospho-alpha-D-ribose 1-diphosphate. ATP + D-Ribose 5-phosphate <=> AMP + 5-Phospho-alpha-D-ribose 1-diphosphate (R01049, EC 2.7.6.1). Catalysed by ribose-phosphate pyrophosphokinase: KXZ80_01030.
Glutaconyl-1-CoA <=> Crotonoyl-CoA. Glutaconyl-1-CoA <=> Crotonoyl-CoA + CO2 (R03028, EC 1.3.8.6, 7.2.4.5). Catalysed by carboxybiotin decarboxylase: KXZ80_05960, KXZ80_11085.
L-Serine <=> O-Acetyl-L-serine. L-Serine + Acetyl-CoA <=> O-Acetyl-L-serine + CoA (R00586, EC 2.3.1.30). Catalysed by serine O-acetyltransferase: cysE (KXZ80_06695).
Hydrogen sulfide + O-Acetyl-L-serine <=> Acetate + L-Cysteine. O-Acetyl-L-serine + Hydrogen sulfide <=> L-Cysteine + Acetate (R00897, EC 2.5.1.47). Catalysed by cysteine synthase: cysK (KXZ80_06690).
L-Serine <=> 5,10-Methylenetetrahydromethanopterin. L-Serine + 5,6,7,8-Tetrahydromethanopterin <=> 5,10-Methylenetetrahydromethanopterin + Glycine + H2O (R09099, EC 2.1.2.1). Catalysed by glycine hydroxymethyltransferase: KXZ80_13545.
2-Phospho-D-glycerate <=> 3-Phospho-D-glycerate (R01518, EC 5.4.2.12). Catalysed by 2,3-bisphosphoglycerate-independent phosphoglycerate mutase: gpmI (KXZ80_01860).
alpha-D-Glucose 6-phosphate <=> beta-D-Fructose 6-phosphate (R02740, EC 5.3.1.9). Catalysed by glucose-6-phosphate isomerase: KXZ80_01625.
4-Hydroxybenzoate <=> Phenol. 4-Hydroxybenzoate <=> Phenol + CO2 (R01238, EC 4.1.1.61). Catalysed by flavin prenyltransferase: KXZ80_09870.
Formylmethanofuran <=> Formate. Formylmethanofuran + H2O <=> Formate + Methanofuran (R08060, EC 1.2.7.12). Catalysed by formylmethanofuran dehydrogenase subunit E: KXZ80_09450.
L-Aspartate 4-semialdehyde <=> (2S,4S)-4-Hydroxy-2,3,4,5-tetrahydrodipicolinate. L-Aspartate 4-semialdehyde + Pyruvate <=> (2S,4S)-4-Hydroxy-2,3,4,5-tetrahydrodipicolinate + H2O (R10147, EC 4.3.3.7). Catalysed by 4-hydroxy-tetrahydrodipicolinate synthase: dapA (KXZ80_04775).
(S)-Allantoin <=> Allantoate. (S)-Allantoin + H2O <=> Allantoate (R02425, EC 3.5.2.5). Catalysed by allantoinase: pyrC (KXZ80_09880).
Ammonia <=> L-Glutamine. ATP + L-Glutamate + Ammonia <=> ADP + Orthophosphate + L-Glutamine (R00253, EC 6.3.1.2). Catalysed by glutamine synthetase: KXZ80_11565.
Acrylic acid <=> Acrylamide. Acrylic acid + Ammonia <=> Acrylamide + H2O (R05551, EC 3.5.1.4). Catalysed by amidase: KXZ80_15925, KXZ80_17400.
3'-Phosphoadenylyl sulfate <=> Adenylyl sulfate. 3'-Phosphoadenylyl sulfate + H2O <=> Adenylyl sulfate + Orthophosphate (R00508, EC 3.1.3.7). Catalysed by bifunctional oligoribonuclease and PAP phosphatase NrnA: KXZ80_04350.
Hydrogen sulfide <=> Sulfite. Sulfite + 3 NADH + 3 H+ <=> Hydrogen sulfide + 3 NAD+ + 3 H2O (R10146). Catalysed by anaerobic sulfite reductase subunit C: asrC; anaerobic sulfite reductase subunit A: asrA; anaerobic sulfite reductase subunit B: asrB.
Hydrogen sulfide <=> Sulfur. Hydrogen sulfide + NAD+ <=> Sulfur + NADH + H+ (R10419, EC 1.8.1.18). Catalysed by CoA-dependent NAD(P)H sulfur oxidoreductase: KXZ80_03215.
Hydrogen sulfide <=> Sulfur. Hydrogen sulfide + NADP+ <=> Sulfur + NADPH + H+ (R10438, EC 1.8.1.18). Catalysed by CoA-dependent NAD(P)H sulfur oxidoreductase: KXZ80_03215.
Nitrogen <=> Ammonia. 16 ATP + Nitrogen + 8 Reduced ferredoxin + 8 H+ + 16 H2O <=> 16 Orthophosphate + 16 ADP + 8 Oxidized ferredoxin + 2 Ammonia + Hydrogen (R05185, EC 1.18.6.1). Catalysed by nitrogenase iron protein NifH: KXZ80_04620.
Thiosulfate <=> Sulfite. Thiosulfate + Cyanide ion <=> Sulfite + Thiocyanate (R01931, EC 2.8.1.1). Catalysed by thiosulfate/3-mercaptopyruvate sulfurtransferase: KXZ80_07280, KXZ80_08780.
Carbamoyl phosphate <=> Ammonia + CO2. ATP + Ammonia + HCO3- <=> ADP + Carbamoyl phosphate + H2O (R00150, EC 2.7.2.2). Catalysed by carbamate kinase: KXZ80_08970, arcC (KXZ80_10680).
D-Glucose 1-phosphate <=> UDP-glucose. UTP + D-Glucose 1-phosphate <=> Diphosphate + UDP-glucose (R00289, EC 2.7.7.9). Catalysed by UTP--glucose-1-phosphate uridylyltransferase: galU (KXZ80_11975), galU (KXZ80_12060), galU (KXZ80_13525).
UDP-glucose <=> UDP-glucuronate. UDP-glucose + H2O + 2 NAD+ <=> UDP-glucuronate + 2 NADH + 2 H+ (R00286, EC 1.1.1.22). Catalysed by UDPglucose 6-dehydrogenase: KXZ80_12080.
O-Phospho-L-serine <=> L-Serine. O-Phospho-L-serine + H2O <=> L-Serine + Orthophosphate (R00582, EC 3.1.3.3). Catalysed by phosphoserine phosphatase: KXZ80_07985.
(R)-Lactate <=> Pyruvate. (R)-Lactate + NAD+ <=> Pyruvate + NADH + H+ (R00704, EC 1.1.1.28). Catalysed by D-lactate dehydrogenase: KXZ80_01455.
Ethanol <=> Acetaldehyde. Ethanol + NAD+ <=> Acetaldehyde + NADH + H+ (R00754, EC 1.1.1.1). Catalysed by acetaldehyde dehydrogenase / alcohol dehydrogenase: adhE; alcohol dehydrogenase: yiaY (KXZ80_08890).
D-Fructose 1-phosphate <=> Glycerone phosphate. D-Fructose 1-phosphate <=> Glycerone phosphate + D-Glyceraldehyde (R02568, EC 4.1.2.13). Catalysed by fructose-bisphosphate aldolase, class II: fba.
alpha-D-Glucose <=> beta-D-Glucose (R01602, EC 5.1.3.3). Catalysed by aldose 1-epimerase: KXZ80_07210.
beta-D-Glucose <=> beta-D-Glucose 6-phosphate. ATP + beta-D-Glucose <=> ADP + beta-D-Glucose 6-phosphate (R01600, EC 2.7.1.2). Catalysed by glucokinase: KXZ80_13315.
alpha-D-Glucose <=> alpha-D-Glucose 6-phosphate. ATP + alpha-D-Glucose <=> ADP + alpha-D-Glucose 6-phosphate (R01786, EC 2.7.1.2). Catalysed by glucokinase: KXZ80_13315.
D-Glucose 1-phosphate <=> alpha-D-Glucose 6-phosphate (R00959, EC 5.4.2.2). Catalysed by phosphoglucomutase: KXZ80_13510.
Butanal <=> Butanoyl-CoA. Butanal + CoA + NAD+ <=> Butanoyl-CoA + NADH + H+ (R01172, EC 1.2.1.10). Catalysed by acetaldehyde dehydrogenase (acetylating): KXZ80_05240; acetaldehyde dehydrogenase / alcohol dehydrogenase: adhE.
(S)-Lactate <=> Pyruvate. (S)-Lactate + NAD+ <=> Pyruvate + NADH + H+ (R00703, EC 1.1.1.27). Catalysed by L-lactate dehydrogenase: KXZ80_07265.
LL-2,6-Diaminoheptanedioate <=> meso-2,6-Diaminoheptanedioate (R02735, EC 5.1.1.7). Catalysed by diaminopimelate epimerase: dapF (KXZ80_12920).
meso-2,6-Diaminoheptanedioate <=> L-Lysine. meso-2,6-Diaminoheptanedioate <=> L-Lysine + CO2 (R00451, EC 4.1.1.20). Catalysed by diaminopimelate decarboxylase: lysA (KXZ80_09180).
D-Fructose <=> D-Fructose 1-phosphate. Protein N(pi)-phospho-L-histidine + D-Fructose <=> Protein histidine + D-Fructose 1-phosphate (R03232, EC 2.7.1.202). Catalysed by fructose PTS system EIIBC or EIIC component: KXZ80_02200, KXZ80_05515.
D-Allose 6-phosphate <=> D-Allulose 6-phosphate (R09030, EC 5.3.1.6). Catalysed by ribose 5-phosphate isomerase B: rpiB.
2,3,4,5-Tetrahydrodipicolinate <=> (2S,4S)-4-Hydroxy-2,3,4,5-tetrahydrodipicolinate. 2,3,4,5-Tetrahydrodipicolinate + NAD+ + H2O <=> (2S,4S)-4-Hydroxy-2,3,4,5-tetrahydrodipicolinate + NADH + H+ (R04198, EC 1.17.1.8). Catalysed by 4-hydroxy-tetrahydrodipicolinate reductase: dapB (KXZ80_04780).
2,3,4,5-Tetrahydrodipicolinate <=> (2S,4S)-4-Hydroxy-2,3,4,5-tetrahydrodipicolinate. 2,3,4,5-Tetrahydrodipicolinate + NADP+ + H2O <=> (2S,4S)-4-Hydroxy-2,3,4,5-tetrahydrodipicolinate + NADPH + H+ (R04199, EC 1.17.1.8). Catalysed by 4-hydroxy-tetrahydrodipicolinate reductase: dapB.
2,3,4,5-Tetrahydrodipicolinate <=> N-Succinyl-2-L-amino-6-oxoheptanedioate. Succinyl-CoA + 2,3,4,5-Tetrahydrodipicolinate + H2O <=> CoA + N-Succinyl-2-L-amino-6-oxoheptanedioate (R04365, EC 2.3.1.117). Catalysed by 2,3,4,5-tetrahydropyridine-2,6-dicarboxylate N-succinyltransferase: dapD (KXZ80_04785).
Chloroacetaldehyde <=> Chloroacetic acid. Chloroacetaldehyde + NAD+ + H2O <=> Chloroacetic acid + NADH + H+ (R05286, EC 1.2.1.3). Catalysed by aldehyde dehydrogenase (NAD+): KXZ80_04545.
Chloroacetic acid <=> Glycolate. Chloroacetic acid + H2O <=> Glycolate + Hydrochloric acid (R05287, EC 3.8.1.2). Catalysed by 2-haloacid dehalogenase: KXZ80_03460.
trans-3-Chloro-2-propene-1-ol <=> trans-3-Chloroallyl aldehyde. trans-3-Chloro-2-propene-1-ol + NAD+ <=> trans-3-Chloroallyl aldehyde + NADH + H+ (R05233, EC 1.1.1.1). Catalysed by acetaldehyde dehydrogenase / alcohol dehydrogenase: adhE; alcohol dehydrogenase: yiaY.
trans-3-Chloroallyl aldehyde <=> trans-3-Chloroacrylic acid. trans-3-Chloroallyl aldehyde + H2O <=> trans-3-Chloroacrylic acid + 2 H+ (R05237, EC 1.2.1.3). Catalysed by aldehyde dehydrogenase (NAD+): KXZ80_04545.
cis-3-Chloro-2-propene-1-ol <=> cis-3-Chloroallyl aldehyde. cis-3-Chloro-2-propene-1-ol + NAD+ <=> cis-3-Chloroallyl aldehyde + NADH + H+ (R05234, EC 1.1.1.1). Catalysed by acetaldehyde dehydrogenase / alcohol dehydrogenase: adhE; alcohol dehydrogenase: yiaY.
cis-3-Chloroallyl aldehyde <=> cis-3-Chloroacrylic acid. cis-3-Chloroallyl aldehyde + H2O <=> cis-3-Chloroacrylic acid + 2 H+ (R05238, EC 1.2.1.3). Catalysed by aldehyde dehydrogenase (NAD+): KXZ80_04545.
1-Hydroxymethylnaphthalene <=> 1-Naphthaldehyde. 1-Hydroxymethylnaphthalene + NAD+ <=> 1-Naphthaldehyde + NADH + H+ (R06917, EC 1.1.1.1). Catalysed by acetaldehyde dehydrogenase / alcohol dehydrogenase: adhE; alcohol dehydrogenase: yiaY.
(2-Naphthyl)methanol <=> 2-Naphthaldehyde. (2-Naphthyl)methanol + NAD+ <=> 2-Naphthaldehyde + NADH + H+ (R06927, EC 1.1.1.1). Catalysed by acetaldehyde dehydrogenase / alcohol dehydrogenase: adhE; alcohol dehydrogenase: yiaY.
2-Phenylacetamide <=> Phenylacetic acid. 2-Phenylacetamide + H2O <=> Phenylacetic acid + Ammonia (R02540, EC 3.5.1.4). Catalysed by amidase: KXZ80_15925, KXZ80_17400.
Benzamide <=> Benzoate. Benzamide + H2O <=> Benzoate + Ammonia (R05590, EC 3.5.1.4). Catalysed by amidase: KXZ80_15925, KXZ80_17400.
2,4-Diamino-6-nitrotoluene <=> 2,4-Diamino-6-hydroxylaminotoluene (R08034, EC 1.2.7.4). Catalysed by anaerobic carbon-monoxide dehydrogenase iron sulfur subunit: KXZ80_14955; anaerobic carbon-monoxide dehydrogenase catalytic subunit: cooS.

Name of this pathway: Microbial metabolism in diverse environments - Paraclostridium bifermentans
KEGG pathway pbif01120
Class: Pathway map

Modules complete in this genome:
Reductive acetyl-CoA pathway (Wood-Ljungdahl pathway) (M00377)
Pentose phosphate pathway, non-oxidative phase, fructose-6P => ribose-5P (M00007)
Phosphate acetyltransferase-acetate kinase pathway, acetyl-CoA => acetate (M00579)
Sulfur reduction, sulfur => sulfide (M00986)

Related pathways:
Glycolysis / Gluconeogenesis; Citrate cycle (TCA cycle); Pentose phosphate pathway; Fructose and mannose metabolism; Ascorbate and aldarate metabolism; Purine metabolism; Glycine, serine and threonine metabolism; Lysine biosynthesis; Lysine degradation; Tyrosine metabolism; Phenylalanine metabolism; Inositol phosphate metabolism; Pyruvate metabolism; Chloroalkane and chloroalkene degradation; Naphthalene degradation; Aminobenzoate degradation; Glyoxylate and dicarboxylate metabolism; Styrene degradation; Methane metabolism; Carbon fixation by Calvin cycle; Other carbon fixation pathways; Vitamin B6 metabolism; Nicotinate and nicotinamide metabolism; Nitrogen metabolism; Sulfur metabolism
